S88_minglc_871_04-11-2021 (andreas-wagner-uzh/community-assembly-2022): Folate biosynthesis
Organism: an organism or community that the file does not name
6 reactions.
The model file names no subsystems; reactions are grouped by the subsystem or pathway that their identifiers have in BiGG, VMH, KEGG or MetaCyc, so a group may be only a fragment of its pathway.

- NADH + H+ + Dihydrobiopterin <=> NAD + Tetrahydrobiopterin in the cytosol. NADH:6,7-dihydropteridine oxidoreductase, no gene assigned.
- 3 H2O + ahdt => 3 Phosphate + dhnpt in the cytosol. 2-Amino-4-hydroxy-6-(erythro-1,2,3-trihydroxypropyl), no gene assigned.
- dhnpt => gcald + 6-hydroxymethyl dihydropterin in the cytosol. 2-Amino-4-hydroxy-6-(D-erythro-1,2,3-trihydroxypropyl)-7,8-, no gene assigned.
- ATP + 6-hydroxymethyl dihydropterin => AMP + 2-Amino-4-hydroxy-6-hydroxymethyl-7-8-dihydropteridinediphosphate in the cytosol. ATP:2-amino-4-hydroxy-6-hydroxymethyl-7,8-dihydropteridine, no gene assigned.
- 4abz + 2-Amino-4-hydroxy-6-hydroxymethyl-7-8-dihydropteridinediphosphate => PPi + dhpt in the cytosol. 2-Amino-4-hydroxy-6-hydroxymethyl-7,8-dihydropteridine-, no gene assigned.
- H2O + GTP => Formamidopyrimidine nucleoside triphosphate in the cytosol. GTP 7,8-8,9-dihydrolase, no gene assigned.